Citrobacter_youngae_Metacyc (JunGeng/Microbiota-D3), a genome-scale metabolic model of Citrobacter youngae: subsystems with one or two reactions (part 3 of 6)

1. pyruvate decarboxylase;acetoin synthesis
   acetaldehyde + H+ + pyruvate → ACTN + CO2  (system)
   Genes: WP_124021577.1
   Evidence: PMID 8424670
Subsystem: pyruvate fermentation to acetoin III

1. diacylglycerol kinase, EC 2.7.1.107
   ATP + 1,2-Diacyl-sn-glycerol → ADP + 1-acyl-2-hexadecenoyl-sn-glycero-3-phosphate + H+  (system)
   Genes: QRZ63_RS01075
2. diacylglycerol pyrophosphate phosphatase;diacylglycerol diphosphate phosphatase, EC 3.1.3.81
   1,2-diacyl-sn-glycerol 3-pyrophosphate(3-) + H2O → 1-acyl-2-hexadecenoyl-sn-glycero-3-phosphate + H+ + phosphate  (system)
   Genes: WP_124021162.1
Subsystem: phosphatidate metabolism, as a signaling molecule

1. GDP reductase, EC 1.17.4.1
   GDP + Red-Thioredoxin → dGDP + Ox-Thioredoxin + H2O  (system)
   Genes: nrdB
2. dGDP kinase, EC 2.7.4.6
   ATP + dGDP → ADP + dGTP  (system)
   Genes: adk or ndk
Subsystem: guanosine deoxyribonucleotides de novo biosynthesis I

1. dethiobiotin synthetase, EC 6.3.3.3
   ATP + CO2 + 7,8-diaminopelargonate → ADP + dethiobiotin + 3 H+ + phosphate  (system)
   Genes: bioD or bioD
2. biotin synthase, EC 2.8.1.6
   dethiobiotin + 2 Reduced-2Fe-2S-Ferredoxins + 2 S-Adenosyl-L-methionine + S-sulfanyl-[sulfur acceptor] → biotin + 2 5'-deoxyadenosine + 2 L-methionine + 2 Oxidized-2Fe-2S-Ferredoxins + Unsulfurated-Sulfur-Acceptors  (system)
   Genes: WP_124021267.1
Subsystem: biotin biosynthesis from 8-amino-7-oxononanoate II

1. 2-keto-3-deoxygluconate kinase;2-dehydro-3-deoxygluconokinase;2-keto-3-deoxy-gluconate kinase;2-dehydro-3-deoxy-D-gluconate kinase;2-dehydro-3-deoxygluconate kinase, EC 2.7.1.178, 2.7.1.45
   2-dehydro-3-deoxy-D-gluconate + ATP → 2-dehydro-3-deoxy-D-gluconate 6-phosphate + ADP + H+  (system)
   Genes: WP_124021870.1
Subsystem: alginate degradation

1. D-arabinose isomerase, EC 5.3.1.3
   D-Arabinose ⇌ D-ribulose  (system)
   Genes: WP_124020858.1
2. D-ribulokinase, EC 2.7.1.47
   ATP + D-ribulose ⇌ ADP + H+ + D-ribulose 5-phosphate  (system)
   Genes: WP_061068343.1 or WP_124020857.1
Subsystem: D-arabinose degradation II

1. 3-deoxy-7-phosphoheptulonate synthase;DAHP synthase, EC 2.5.1.54
   D-erythrose 4-phosphate + phosphoenolpyruvate + H2O ⇌ 3-deoxy-D-arabino-heptulosonate 7-phosphate + phosphate  (system)
   Genes: WP_003831449.1 or aroF or WP_101741702.1
2. 3-dehydroquinate synthase, EC 4.2.3.4
   3-deoxy-D-arabino-heptulosonate 7-phosphate → 3-dehydroquinate + phosphate  (system)
   Genes: WP_124021951.1
Subsystem: 3-dehydroquinate biosynthesis I

1. ADP reductase, EC 1.17.4.1
   ADP + Red-Thioredoxin → dADP + Ox-Thioredoxin + H2O  (system)
   Genes: nrdB
2. dADP kinase, EC 2.7.4.6
   ATP + dADP → ADP + dATP  (system)
   Genes: ndk
Subsystem: adenosine deoxyribonucleotides de novo biosynthesis

1. D-xylitol dehydrogenase;NAD-xylitol dehydrogenase;NAD+-dependent xylitol dehydrogenase;NAD-dependent xylitol dehydrogenase, EC 1.1.1.9
   NAD+ + xylitol ⇌ D-xylulose + NADH + H+  (system)
   Genes: WP_101741741.1
2. D-xylulokinase;xylulose kinase;D-xyulokinase;D-xylulose kinase, EC 2.7.1.17
   ATP + D-xylulose → ADP + H+ + D-xylulose 5-phosphate  (system)
   Genes: WP_124021934.1
Subsystem: xylitol degradation

1. threonylcarbamoyl-AMP synthase, EC 2.7.7.87
   ATP + hydrogencarbonate + L-threonine ⇌ (L-threonylcarbamoyl)adenylate + diphosphate + H2O  (system)
   Genes: tsaC
   Evidence: PMID 23072323
2. N6-L-threonylcarbamoyladenine synthase, EC 2.3.1.234
   (L-threonylcarbamoyl)adenylate + 16S -rRNA adenine → AMP + N6-L-threonylcarbamoyladenine37-tRNAs  (system)
   Genes: tsaD or tsaB or WP_048212897.1
Subsystem: N6-L-threonylcarbamoyladenosine37-modified tRNA biosynthesis

1. D-ribulokinase, EC 2.7.1.47
   ATP + D-ribulose ⇌ ADP + H+ + D-ribulose 5-phosphate  (system)
   Genes: WP_061068343.1 or WP_124020857.1
Subsystem: ribitol degradation

1. 2-chloroacrylate reductase, EC 1.3.1.103
   2-chloroacrylate + NADPH + H+ → (S)-2-chloropropanoate + NADP+  (system)
   Genes: WP_061068789.1
2. D-lactate dehydrogenase, EC 1.1.5.12
   (R)-lactate + UQ → pyruvate + UQH2  (system)
   Genes: dld
Subsystem: 2-chloroacrylate degradation I

1. cytidine deaminase, EC 3.5.4.5
   cytidine + H+ + H2O → ammonium + uridine  (system)
   Genes: WP_101741572.1
2. uridine phosphorylase, EC 2.4.2.2, 2.4.2.3
   phosphate + uridine ⇌ alpha-D-ribose-1-phosphate + uracil  (system)
   Genes: udp or ppnP
Subsystem: pyrimidine ribonucleosides degradation

1. cytidine deaminase, EC 3.5.4.5
   cytidine + H+ + H2O → ammonium + uridine  (system)
   Genes: WP_101741572.1
2. uridine nucleosidase;uridine ribohydrolase, EC 3.2.2.3
   uridine + H2O → D-Ribose + uracil  (system)
   Genes: rihA or WP_115643907.1
Subsystem: pyrimidine ribonucleosides salvage II

1. cytosine deaminase, EC 3.5.4.1
   cytosine + H+ + H2O → ammonium + uracil  (system)
   Genes: QRZ63_RS20060
Subsystem: pyrimidine nucleobases salvage II

1. serine acetyltransferase;serine O-acetyltransferase, EC 2.3.1.30
   acetyl-CoA + L-serine → O-acetyl-L-serine + coenzyme A  (system)
   Genes: cysE
2. O-ureido-L-serine synthase, EC 2.6.99.3
   O-acetyl-L-serine + hydroxyurea → acetate + O-ureido-L-serine + H+  (system)
   Genes: WP_124021509.1
   Evidence: PMID 23529730
Subsystem: D-cycloserine biosynthesis

1. cysteine aminotransferase;cysteine transaminase, EC 2.6.1.3
   2-oxoglutarate + L-cysteine ⇌ 3-mercaptopyruvate + L-glutamate  (system)
   Genes: WP_124021535.1
2. 3-mercaptopyruvate sulfurtransferase;3-mercaptopyruvate:cyanide sulfurtransferase, EC 2.8.1.2
   3-mercaptopyruvate + Red-Thioredoxin → hydrogen sulfide + Ox-Thioredoxin + pyruvate  (system)
   Genes: sseA
Subsystem: L-cysteine degradation III

1. cysteine aminotransferase;cysteine transaminase, EC 2.6.1.3
   2-oxoglutarate + L-cysteine ⇌ 3-mercaptopyruvate + L-glutamate  (system)
   Genes: WP_124021535.1
Subsystem: hydrogen sulfide biosynthesis I

1. cystathionine gamma-synthase;cystathionine gamma-lyase;O-succinylhomoserine(thiol)-lyase, EC 2.5.1.48
   L-cysteine + O-succinyl-L-homoserine ⇌ L-cystathionine + H+ + succinate  (system)
   Genes: WP_124021992.1
2. cystathionine beta-lyase;L-cystathionine beta-lyase, EC 4.4.1.13
   L-cystathionine + H2O → ammonium + L-homocysteine + pyruvate  (system)
   Genes: WP_101742536.1 or WP_115601460.1 or WP_124020756.1
Subsystem: homocysteine and cysteine interconversion

1. CTP synthetase;CTP synthase, EC 6.3.4.2
   ATP + L-glutamine + UTP + H2O → ADP + CTP + L-glutamate + 2 H+ + phosphate  (system)
   Genes: pyrG
Subsystem: UTP and CTP dephosphorylation II

1. adenosylcobinamide-phosphate synthase, EC 6.3.1.10
   ATP + adenosylcobyrate + (R)-1-amino-2-propanol O-2-phosphate → adenosyl-cobinamide phosphate + ADP + H+ + phosphate  (system)
   Genes: WP_124021647.1
2. adenosylcobinamide-phosphate guanylyltransferase;GTP:adenosylcobinamide-phosphate guanylyltransferase;cobinamide phosphate guanylyltransferase, EC 2.7.7.62
   adenosyl-cobinamide phosphate + GTP + H+ → adenosylcobinamide-GDP + diphosphate  (system)
   Genes: cobU
Subsystem: adenosylcobinamideGDP salvage from cobinamide II

1. ATP:adenosylcobinamide phosphotransferase, EC 2.7.1.156
   adenosylcobinamide + ATP → adenosyl-cobinamide phosphate + ADP + H+  (system)
   Genes: cobU
2. adenosylcobinamide-phosphate guanylyltransferase;GTP:adenosylcobinamide-phosphate guanylyltransferase;cobinamide phosphate guanylyltransferase, EC 2.7.7.62
   adenosyl-cobinamide phosphate + GTP + H+ → adenosylcobinamide-GDP + diphosphate  (system)
   Genes: cobU
Subsystem: adenosylcobinamide-GDP salvage from cobinamide I

1. adenosyl-cobalamin-5'-phosphate synthase;adenosylcobinamide-GDP:alpha-ribazole-5-phosphate ribazoletransferase;cobalamin 5'-phosphate synthase;adenosylcobalamin synthase, EC 2.7.8.26
   adenosylcobinamide-GDP + alpha-ribazole 5'-phosphate → adenosylcobalamin 5'-phosphate + GMP + H+  (system)
   Genes: cobS
2. adenosylcobalamine-5'-phosphate phosphatase;alpha-ribazole-5'-phosphate phosphatase;adenosylcobalamin 5'-phosphate phosphatase, EC 3.1.3.73
   adenosylcobalamin 5'-phosphate + H2O → adenosylcobalamin + phosphate  (system)
   Genes: WP_124021308.1
   Evidence: PMID 12195810
Subsystem: adenosylcobalamin biosynthesis from adenosylcobinamide-GDP II

1. chorismate lyase, EC 4.1.3.40
   chorismate → 4-Hydroxybenzoate + pyruvate  (system)
   Genes: ubiC
Subsystem: polybrominated dihydroxylated diphenyl ethers biosynthesis

1. chorismate lyase, EC 4.1.3.40
   chorismate → 4-Hydroxybenzoate + pyruvate  (system)
   Genes: ubiC
Subsystem: spongiadioxin C biosynthesis

1. chorismate lyase, EC 4.1.3.40
   chorismate → 4-Hydroxybenzoate + pyruvate  (system)
   Genes: ubiC
Subsystem: polybrominated phenols biosynthesis

1. chorismate lyase, EC 4.1.3.40
   chorismate → 4-Hydroxybenzoate + pyruvate  (system)
   Genes: ubiC
Subsystem: p-HBAD biosynthesis

1. chorismate lyase, EC 4.1.3.40
   chorismate → 4-Hydroxybenzoate + pyruvate  (system)
   Genes: ubiC
Subsystem: 4-hydroxybenzoate biosynthesis II (bacteria)

1. chorismate mutase, EC 5.4.99.5
   chorismate ⇌ prephenate  (system)
   Genes: WP_061068376.1 or WP_101742786.1
Subsystem: bacilysin biosynthesis

1. chorismate mutase, EC 5.4.99.5
   chorismate ⇌ prephenate  (system)
   Genes: WP_061068376.1 or WP_101742786.1
Subsystem: L-tyrosine biosynthesis II

1. chorismate mutase, EC 5.4.99.5
   chorismate ⇌ prephenate  (system)
   Genes: WP_061068376.1 or WP_101742786.1
Subsystem: salinosporamide A biosynthesis

1. chorismate mutase, EC 5.4.99.5
   chorismate ⇌ prephenate  (system)
   Genes: WP_061068376.1 or WP_101742786.1
Subsystem: L-tyrosine biosynthesis III

1. chorismate mutase, EC 5.4.99.5
   chorismate ⇌ prephenate  (system)
   Genes: WP_061068376.1 or WP_101742786.1
Subsystem: L-phenylalanine biosynthesis II

1. carbamate phosphorylase;carbamate kinase
   ATP + carbamate ⇌ ADP + carbamoyl phosphate  (system)
   Genes: WP_124020772.1 or WP_124020905.1
Subsystem: allantoin degradation IV (anaerobic)

1. carbamate phosphorylase;carbamate kinase
   ATP + carbamate ⇌ ADP + carbamoyl phosphate  (system)
   Genes: WP_124020772.1 or WP_124020905.1
2. L-ornithine carbamoyltransferase;ornithine carbamoyltransferase, catabolic, EC 2.1.3.3
   carbamoyl phosphate + L-ornithine ⇌ L-citrulline + H+ + phosphate  (system)
   Genes: argF or argF
Subsystem: L-citrulline degradation

1. carbamate phosphorylase;carbamate kinase
   ATP + carbamate ⇌ ADP + carbamoyl phosphate  (system)
   Genes: WP_124020772.1 or WP_124020905.1
Subsystem: guadinomine B biosynthesis

1. CMP kinase;cytidine monophosphate kinase, EC 2.7.4.14, 2.7.4.25
   ATP + CMP ⇌ ADP + CDP  (system)
   Genes: cmk
2. CDP kinase, EC 2.7.4.6
   ATP + CDP → ADP + CTP  (system)
   Genes: adk or ndk
Subsystem: CMP phosphorylation

1. glycerophosphodiester phosphodiesterase;L-1-glycerophophorylethanolamine phosphodiesterase, EC 3.1.4.46, 3.1.4.2
   sn-glycero-3-phosphoethanolamine + H2O → ethanolamine + sn-glycerol 3-phosphate + H+  (system)
   Genes: WP_016151117.1
   Evidence: PMID 18083802
Subsystem: phospholipid remodeling (phosphatidylethanolamine, yeast)

1. catalase, EC 1.11.1.6, 1.11.1.21
   2 hydrogen peroxide → oxygen + 2 H2O  (system)
   Genes: WP_124021996.1
2. superoxide dismutase, EC 1.15.1.1
   2 H+ + 2 superoxide → hydrogen peroxide + oxygen  (system)
   Genes: WP_005121766.1 or sodB or WP_101742545.1
Subsystem: superoxide radicals degradation

1. catalase, EC 1.11.1.6, 1.11.1.21
   2 hydrogen peroxide → oxygen + 2 H2O  (system)
   Genes: WP_124021996.1
Subsystem: methanol oxidation to formaldehyde IV

1. UTP diphosphatase;UTP pyrophosphatase, EC 3.6.1.9
   UTP + H2O → diphosphate + H+ + UMP  (system)
   Genes: QRZ63_RS20210
   Evidence: PMID 12218018
2. UMP phosphatase, EC 3.1.3.5
   UMP + H2O → phosphate + uridine  (system)
   Genes: WP_124021485.1
Subsystem: tunicamycin biosynthesis

1. 1-pyrroline-5-carboxylate dehydrogenase;Delta1-pyrroline-5-carboxylate dehydrogenase;L-glutamate gamma-semialdehyde dehydrogenase, EC 1.2.1.88
   L-glutamate-5-semialdehyde + NAD+ + H2O → L-glutamate + NADH + 2 H+  (system)
   Genes: WP_126320184.1
Subsystem: L-proline degradation

1. 1-pyrroline-5-carboxylate dehydrogenase;Delta1-pyrroline-5-carboxylate dehydrogenase;L-glutamate gamma-semialdehyde dehydrogenase, EC 1.2.1.88
   L-glutamate-5-semialdehyde + NAD+ + H2O → L-glutamate + NADH + 2 H+  (system)
   Genes: WP_126320184.1
Subsystem: ethylene biosynthesis II (microbes)

1. 1-pyrroline-5-carboxylate dehydrogenase;Delta1-pyrroline-5-carboxylate dehydrogenase;L-glutamate gamma-semialdehyde dehydrogenase, EC 1.2.1.88
   L-glutamate-5-semialdehyde + NAD+ + H2O → L-glutamate + NADH + 2 H+  (system)
   Genes: WP_126320184.1
Subsystem: L-arginine degradation I (arginase pathway)

1. valine transaminase;L-valine:2-oxoglutarate aminotransferase;branched chain amino acid transaminase, EC 2.6.1.42
   2-oxoglutarate + L-valine ⇌ 3-methyl-2-oxobutanoate + L-glutamate  (system)
   Genes: QRZ63_RS22760
2. 3-methyl-2-oxobutanoate dehydrogenase;2-oxoisovalerate dehydrogenase, EC 1.2.1.25
   3-methyl-2-oxobutanoate + coenzyme A + NAD+ → CO2 + isobutanoyl-CoA + NADH  (system)
   Genes: WP_124021334.1
Subsystem: L-valine degradation I

1. valine transaminase;L-valine:2-oxoglutarate aminotransferase;branched chain amino acid transaminase, EC 2.6.1.42
   2-oxoglutarate + L-valine ⇌ 3-methyl-2-oxobutanoate + L-glutamate  (system)
   Genes: QRZ63_RS22760
Subsystem: L-valine degradation II

1. L-leucine:2-oxoglutarate aminotransferase;leucine aminotransferase;leucine transaminase, EC 2.6.1.6, 2.6.1.42
   2-oxoglutarate + L-leucine ⇌ 4-methyl-2-oxopentanoate + L-glutamate  (system)
   Genes: QRZ63_RS22760 or WP_124021074.1
Subsystem: L-leucine degradation IV (Stickland reaction)

1. L-leucine:2-oxoglutarate aminotransferase;leucine aminotransferase;leucine transaminase, EC 2.6.1.6, 2.6.1.42
   2-oxoglutarate + L-leucine ⇌ 4-methyl-2-oxopentanoate + L-glutamate  (system)
   Genes: QRZ63_RS22760 or WP_124021074.1
2. 2-isopropylmalate synthase, EC 2.3.3.13
   3-methyl-2-oxobutanoate + acetyl-CoA + H2O → (2S)-2-isopropylmalate + coenzyme A + H+  (system)
   Genes: WP_124021846.1
Subsystem: L-leucine biosynthesis

1. L-leucine:2-oxoglutarate aminotransferase;leucine aminotransferase;leucine transaminase, EC 2.6.1.6, 2.6.1.42
   2-oxoglutarate + L-leucine ⇌ 4-methyl-2-oxopentanoate + L-glutamate  (system)
   Genes: QRZ63_RS22760 or WP_124021074.1
Subsystem: L-leucine degradation III

1. branched-chain-amino-acid aminotransferase;isoleucine transaminase;L-isoleucine:2-oxoglutarate aminotransferase, EC 2.6.1.42
   2-oxoglutarate + L-isoleucine ⇌ (S)-3-methyl-2-oxopentanoate + L-glutamate  (system)
   Genes: QRZ63_RS22760
Subsystem: L-isoleucine biosynthesis V

1. branched-chain-amino-acid aminotransferase;isoleucine transaminase;L-isoleucine:2-oxoglutarate aminotransferase, EC 2.6.1.42
   2-oxoglutarate + L-isoleucine ⇌ (S)-3-methyl-2-oxopentanoate + L-glutamate  (system)
   Genes: QRZ63_RS22760
2. 2-keto-3-methyl-valerate dehydrogenase;3-methyl-2-oxopentanoate dehydrogenase, EC 1.2.1.25
   (S)-3-methyl-2-oxopentanoate + coenzyme A + NAD+ ⇌ 2-methylbutanoyl-CoA + CO2 + NADH  (system)
   Genes: WP_124021334.1
Subsystem: L-isoleucine degradation I

1. branched-chain-amino-acid aminotransferase;isoleucine transaminase;L-isoleucine:2-oxoglutarate aminotransferase, EC 2.6.1.42
   2-oxoglutarate + L-isoleucine ⇌ (S)-3-methyl-2-oxopentanoate + L-glutamate  (system)
   Genes: QRZ63_RS22760
Subsystem: L-isoleucine degradation II

1. 2-dehydro-3-deoxy-D-arabinonate aldolase;2-dehydro-3-deoxy-D-pentonate aldolase, EC 4.1.2.28
   2-dehydro-3-deoxy-D-arabinonate ⇌ glycolaldehyde + pyruvate  (system)
   Genes: QRZ63_RS00300
2. glycolaldehyde reductase, EC 1.1.1.2
   glycolaldehyde + NADPH + H+ → ethylene glycol + NADP+  (system)
   Genes: yqhD
Subsystem: ethylene glycol biosynthesis (engineered)

1. lactose beta-galactosidase;lactose galactohydrolase;lactase, EC 3.2.1.108
   LACT + H2O → beta-D-galactopyranose + D-Glucose  (system)
   Genes: WP_124021470.1
Subsystem: lactose degradation III

1. aspartate kinase;aspartokinase, EC 2.7.2.4
   ATP + L-aspartate → ADP + L-aspartyl-4-phosphate  (system)
   Genes: metL or WP_124020736.1 or WP_124021081.1
2. aspartate semialdehyde dehydrogenase;aspartate-beta-semialdehyde dehydrogenase;aspartate-semialdehyde dehydrogenase, EC 1.2.1.11
   L-aspartate 4-semialdehyde + NADP+ + phosphate ⇌ L-aspartyl-4-phosphate + NADPH + H+  (system)
   Genes: QRZ63_RS15445 or WP_124021964.1
Subsystem: 3-dehydroquinate biosynthesis II (archaea)

1. aspartate kinase;aspartokinase, EC 2.7.2.4
   ATP + L-aspartate → ADP + L-aspartyl-4-phosphate  (system)
   Genes: metL or WP_124020736.1 or WP_124021081.1
2. aspartate semialdehyde dehydrogenase;aspartate-beta-semialdehyde dehydrogenase;aspartate-semialdehyde dehydrogenase, EC 1.2.1.11
   L-aspartate 4-semialdehyde + NADP+ + phosphate ⇌ L-aspartyl-4-phosphate + NADPH + H+  (system)
   Genes: QRZ63_RS15445 or WP_124021964.1
Subsystem: grixazone biosynthesis

1. aspartate kinase;aspartokinase, EC 2.7.2.4
   ATP + L-aspartate → ADP + L-aspartyl-4-phosphate  (system)
   Genes: metL or WP_124020736.1 or WP_124021081.1
2. aspartate semialdehyde dehydrogenase;aspartate-beta-semialdehyde dehydrogenase;aspartate-semialdehyde dehydrogenase, EC 1.2.1.11
   L-aspartate 4-semialdehyde + NADP+ + phosphate ⇌ L-aspartyl-4-phosphate + NADPH + H+  (system)
   Genes: QRZ63_RS15445 or WP_124021964.1
Subsystem: norspermidine biosynthesis

1. aspartate kinase;aspartokinase, EC 2.7.2.4
   ATP + L-aspartate → ADP + L-aspartyl-4-phosphate  (system)
   Genes: metL or WP_124020736.1 or WP_124021081.1
2. aspartate semialdehyde dehydrogenase;aspartate-beta-semialdehyde dehydrogenase;aspartate-semialdehyde dehydrogenase, EC 1.2.1.11
   L-aspartate 4-semialdehyde + NADP+ + phosphate ⇌ L-aspartyl-4-phosphate + NADPH + H+  (system)
   Genes: QRZ63_RS15445 or WP_124021964.1
Subsystem: spermidine biosynthesis II

1. aspartate kinase;aspartokinase, EC 2.7.2.4
   ATP + L-aspartate → ADP + L-aspartyl-4-phosphate  (system)
   Genes: metL or WP_124020736.1 or WP_124021081.1
2. aspartate semialdehyde dehydrogenase;aspartate-beta-semialdehyde dehydrogenase;aspartate-semialdehyde dehydrogenase, EC 1.2.1.11
   L-aspartate 4-semialdehyde + NADP+ + phosphate ⇌ L-aspartyl-4-phosphate + NADPH + H+  (system)
   Genes: QRZ63_RS15445 or WP_124021964.1
Subsystem: ectoine biosynthesis

1. aspartate ammonia-lyase, EC 4.3.1.1
   L-aspartate ⇌ ammonium + fumarate  (system)
   Genes: WP_124020803.1
2. aspartate aminotransferase;aspartate transaminase, EC 2.6.1.1
   2-oxoglutarate + L-aspartate ⇌ L-glutamate + oxaloacetate  (system)
   Genes: WP_124021535.1
Subsystem: L-glutamate degradation II

1. L-asparaginase, EC 3.5.1.38, 3.5.1.1
   L-asparagine + H2O → ammonium + L-aspartate  (system)
   Genes: WP_003030673.1 or WP_115601485.1
Subsystem: superpathway of L-aspartate and L-asparagine biosynthesis

1. L-asparaginase, EC 3.5.1.38, 3.5.1.1
   L-asparagine + H2O → ammonium + L-aspartate  (system)
   Genes: WP_003030673.1 or WP_115601485.1
2. aspartate aminotransferase;aspartate transaminase, EC 2.6.1.1
   2-oxoglutarate + L-aspartate ⇌ L-glutamate + oxaloacetate  (system)
   Genes: WP_124021535.1
Subsystem: L-asparagine degradation III (mammalian)

1. L-asparaginase, EC 3.5.1.38, 3.5.1.1
   L-asparagine + H2O → ammonium + L-aspartate  (system)
   Genes: WP_003030673.1 or WP_115601485.1
Subsystem: L-asparagine degradation I

1. L-aspartate:ammonia ligase (AMP-forming);asparagine synthetase, EC 6.3.1.1
   ammonium + ATP + L-aspartate → AMP + L-asparagine + diphosphate + H+  (system)
   Genes: asnB or WP_005121446.1
Subsystem: L-asparagine biosynthesis II

1. arginosuccinate synthetase;argininosuccinate synthase, EC 6.3.4.5
   ATP + L-aspartate + L-citrulline → AMP + L-arginino-succinate + diphosphate + H+  (system)
   Genes: WP_124022164.1
2. argininosuccinate lyase;argininosuccinase, EC 4.3.2.1
   L-arginino-succinate ⇌ L-arginine + fumarate  (system)
   Genes: argH
Subsystem: nitric oxide biosynthesis II (mammals)

1. arginine deiminase, EC 3.5.3.6
   L-arginine + H2O ⇌ ammonium + L-citrulline  (system)
   Genes: arcA
Subsystem: L-arginine degradation V (arginine deiminase pathway)

1. arginine decarboxylase;arginine decarboxylase, degradative;pyruvoyl-dependent arginine decarboxylase;arginine decarboxylase, biosynthetic, EC 4.1.1.19
   L-arginine + H+ ⇌ agmatine + CO2  (system)
   Genes: speA or adiA
2. agmatine deaminase;agmatine iminohydrolase;agmatine deiminase, EC 3.5.3.12
   agmatine + H2O → ammonium + N-carbamoylputrescine  (system)
   Genes: WP_116360922.1
Subsystem: putrescine biosynthesis II

1. arginine decarboxylase;arginine decarboxylase, degradative;pyruvoyl-dependent arginine decarboxylase;arginine decarboxylase, biosynthetic, EC 4.1.1.19
   L-arginine + H+ ⇌ agmatine + CO2  (system)
   Genes: speA or adiA
Subsystem: spermidine biosynthesis III

1. arginine decarboxylase;arginine decarboxylase, degradative;pyruvoyl-dependent arginine decarboxylase;arginine decarboxylase, biosynthetic, EC 4.1.1.19
   L-arginine + H+ ⇌ agmatine + CO2  (system)
   Genes: speA or adiA
2. agmatinase, EC 3.5.3.11
   agmatine + H2O → putrescine + urea  (system)
   Genes: speB
Subsystem: putrescine biosynthesis I

1. arginine decarboxylase;arginine decarboxylase, degradative;pyruvoyl-dependent arginine decarboxylase;arginine decarboxylase, biosynthetic, EC 4.1.1.19
   L-arginine + H+ ⇌ agmatine + CO2  (system)
   Genes: speA or adiA
Subsystem: arginine dependent acid resistance

1. arginine decarboxylase;arginine decarboxylase, degradative;pyruvoyl-dependent arginine decarboxylase;arginine decarboxylase, biosynthetic, EC 4.1.1.19
   L-arginine + H+ ⇌ agmatine + CO2  (system)
   Genes: speA or adiA
2. agmatine deaminase;agmatine iminohydrolase;agmatine deiminase, EC 3.5.3.12
   agmatine + H2O → ammonium + N-carbamoylputrescine  (system)
   Genes: WP_116360922.1
Subsystem: L-arginine degradation IV (arginine decarboxylase/agmatine deiminase pathway)

1. arginine decarboxylase;arginine decarboxylase, degradative;pyruvoyl-dependent arginine decarboxylase;arginine decarboxylase, biosynthetic, EC 4.1.1.19
   L-arginine + H+ ⇌ agmatine + CO2  (system)
   Genes: speA or adiA
2. agmatinase, EC 3.5.3.11
   agmatine + H2O → putrescine + urea  (system)
   Genes: speB
Subsystem: L-arginine degradation III (arginine decarboxylase/agmatinase pathway)

1. anthranilate synthase, EC 4.1.3.27
   chorismate + L-glutamine ⇌ anthranilate + L-glutamate + H+ + pyruvate  (system)
   Genes: trpD or WP_116359987.1
Subsystem: 4-hydroxy-2(1H)-quinolone biosynthesis

1. anthranilate synthase, EC 4.1.3.27
   chorismate + L-glutamine ⇌ anthranilate + L-glutamate + H+ + pyruvate  (system)
   Genes: trpD or WP_116359987.1
Subsystem: acridone alkaloid biosynthesis

1. AMP nucleosidase, EC 3.2.2.4
   AMP + H2O → adenine + ribose-5-phosphate  (system)
   Genes: QRZ63_RS14050 or WP_005130941.1
Subsystem: adenosine nucleotides degradation III

1. D-aminopropanol dehydrogenase, EC 1.1.1.75
   aminoacetone + NADH + H+ → (R)-1-aminopropan-2-ol + NAD+  (system)
   Genes: WP_101742380.1 or WP_124021997.1
2. threonine dehydrogenase;L-threonine dehydrogenase, EC 1.1.1.103
   NAD+ + L-threonine → L-2-amino-3-oxobutanoate + NADH + H+  (system)
   Genes: tdh or yiaY or WP_061068771.1
Subsystem: aminopropanol phosphate biosynthesis II

1. 4-aminobutyraldehyde dehydrogenase;4-trimethylaminobutyraldehyde dehydrogenase;gamma-aminobutyraldehyde dehydrogenase, EC 1.2.1.19
   4-aminobutanal + NAD+ + H2O → 4-aminobutanoate + NADH + 2 H+  (system)
   Genes: WP_061067939.1 or WP_124021729.1
Subsystem: putrescine degradation IV

1. 4-aminobutyraldehyde dehydrogenase;4-trimethylaminobutyraldehyde dehydrogenase;gamma-aminobutyraldehyde dehydrogenase, EC 1.2.1.19
   4-aminobutanal + NAD+ + H2O → 4-aminobutanoate + NADH + 2 H+  (system)
   Genes: WP_061067939.1 or WP_124021729.1
Subsystem: putrescine degradation V

1. putrescine aminotransferase
   2-oxoglutarate + putrescine → 4-aminobutanal + L-glutamate  (system)
   Genes: WP_124021456.1
2. 4-aminobutyraldehyde dehydrogenase;4-trimethylaminobutyraldehyde dehydrogenase;gamma-aminobutyraldehyde dehydrogenase, EC 1.2.1.19
   4-aminobutanal + NAD+ + H2O → 4-aminobutanoate + NADH + 2 H+  (system)
   Genes: WP_061067939.1 or WP_124021729.1
Subsystem: putrescine degradation I

1. alpha-galactosidase;melibiose alpha-galactosidase, EC 3.2.1.22
   melibiose + H2O → Galactose + D-Glucose  (system)
   Genes: WP_124021045.1
   Evidence: PMID 5418105, 976079
Subsystem: melibiose degradation

1. alcohol dehydrogenase;ethanol dehydrogenase;NAD-dependent alcohol dehydrogenase;ethanol:NAD+ oxidoreductase, EC 1.1.1.1
   ethanol + NAD+ ⇌ acetaldehyde + NADH + H+  (system)
   Genes: WP_124021106.1
Subsystem: acetaldehyde biosynthesis I

1. alcohol dehydrogenase;ethanol dehydrogenase;NAD-dependent alcohol dehydrogenase;ethanol:NAD+ oxidoreductase, EC 1.1.1.1
   ethanol + NAD+ ⇌ acetaldehyde + NADH + H+  (system)
   Genes: WP_124021106.1
2. acetaldehyde dehydrogenase (acylating);acetaldehyde dehydrogenase (acetylating);acylating aldehyde dehydrogenase, EC 1.2.1.10
   acetaldehyde + coenzyme A + NAD+ ⇌ acetyl-CoA + NADH + H+  (system)
   Genes: WP_003838629.1 or QRZ63_RS15930 or WP_124021106.1
Subsystem: pyruvate fermentation to ethanol III

1. alcohol dehydrogenase;ethanol dehydrogenase;NAD-dependent alcohol dehydrogenase;ethanol:NAD+ oxidoreductase, EC 1.1.1.1
   ethanol + NAD+ ⇌ acetaldehyde + NADH + H+  (system)
   Genes: WP_124021106.1
Subsystem: pyruvate fermentation to ethanol II

1. alcohol dehydrogenase;ethanol dehydrogenase;NAD-dependent alcohol dehydrogenase;ethanol:NAD+ oxidoreductase, EC 1.1.1.1
   ethanol + NAD+ ⇌ acetaldehyde + NADH + H+  (system)
   Genes: WP_124021106.1
2. acetaldehyde dehydrogenase (acylating);acetaldehyde dehydrogenase (acetylating);acylating aldehyde dehydrogenase, EC 1.2.1.10
   acetaldehyde + coenzyme A + NAD+ ⇌ acetyl-CoA + NADH + H+  (system)
   Genes: WP_003838629.1 or QRZ63_RS15930 or WP_124021106.1
Subsystem: pyruvate fermentation to ethanol I

1. alcohol dehydrogenase;ethanol dehydrogenase;NAD-dependent alcohol dehydrogenase;ethanol:NAD+ oxidoreductase, EC 1.1.1.1
   ethanol + NAD+ ⇌ acetaldehyde + NADH + H+  (system)
   Genes: WP_124021106.1
2. acetyl-coA synthetase;acetate:CoA ligase (AMP-forming);acetyl CoA synthetase;acetyl-CoA synthetase (AMP-forming), EC 6.2.1.1
   acetate + ATP + coenzyme A → acetyl-CoA + AMP + diphosphate  (system)
   Genes: WP_124021069.1
Subsystem: ethanol degradation II

1. alcohol dehydrogenase;ethanol dehydrogenase;NAD-dependent alcohol dehydrogenase;ethanol:NAD+ oxidoreductase, EC 1.1.1.1
   ethanol + NAD+ ⇌ acetaldehyde + NADH + H+  (system)
   Genes: WP_124021106.1
2. acetaldehyde dehydrogenase (acylating);acetaldehyde dehydrogenase (acetylating);acylating aldehyde dehydrogenase, EC 1.2.1.10
   acetaldehyde + coenzyme A + NAD+ ⇌ acetyl-CoA + NADH + H+  (system)
   Genes: WP_003838629.1 or QRZ63_RS15930 or WP_124021106.1
Subsystem: ethanol degradation I

1. alanine racemase, EC 5.1.1.1
   L-alanine ⇌ D-alanine  (system)
   Genes: dadX or WP_124021075.1
2. D-alanine:quinone oxidoreductase (deaminating)
   D-alanine + ETR-Quinones + H2O → ammonium + ETR-Quinols + pyruvate  (system)
   Genes: WP_124020938.1
Subsystem: L-alanine degradation I

1. alanine aminotransferase;alanine:2-oxoglutarate aminotransferase;alanine transaminase;glutamatemdashpyruvate aminotransferase;L-alanine:2-oxoglutarate aminotransferase, EC 2.6.1.2
   2-oxoglutarate + L-alanine ⇌ L-glutamate + pyruvate  (system)
   Genes: WP_005129483.1 or WP_124021363.1
Subsystem: L-alanine degradation III

1. alanine aminotransferase;alanine:2-oxoglutarate aminotransferase;alanine transaminase;glutamatemdashpyruvate aminotransferase;L-alanine:2-oxoglutarate aminotransferase, EC 2.6.1.2
   2-oxoglutarate + L-alanine ⇌ L-glutamate + pyruvate  (system)
   Genes: WP_005129483.1 or WP_124021363.1
Subsystem: L-alanine biosynthesis II

1. 2-amino-3-ketobutyrate CoA ligase;2-amino-3-ketobutyrate coenzyme A ligase, EC 2.3.1.29
   acetyl-CoA + glycine ⇌ L-2-amino-3-oxobutanoate + coenzyme A  (system)
   Genes: WP_101742506.1
2. threonine dehydrogenase;L-threonine dehydrogenase, EC 1.1.1.103
   NAD+ + L-threonine → L-2-amino-3-oxobutanoate + NADH + H+  (system)
   Genes: tdh or yiaY or WP_061068771.1
Subsystem: L-threonine degradation II

1. 4-hydroxy-3-polyprenylbenzoate decarboxylase, EC 4.1.1.98
   3-nonaprenyl-4-hydroxybenzoate + H+ → CO2 + 2-nonaprenylphenol  (system)
   Genes: WP_061068472.1
Subsystem: plastoquinol-9 biosynthesis II

1. 4-hydroxy-3-polyprenylbenzoate decarboxylase, EC 4.1.1.98
   3-nonaprenyl-4-hydroxybenzoate + H+ → CO2 + 2-nonaprenylphenol  (system)
   Genes: WP_061068472.1
Subsystem: ubiquinol-9 biosynthesis (prokaryotic)

1. S-adenosylmethionine:2-demethylquinol-8 methyltransferase, EC 2.1.1.163
   demethylmenaquinol-8 + S-Adenosyl-L-methionine → S-adenosyl-L-homocysteine + H+ + menaquinol-8  (system)
   Genes: ubiE
Subsystem: menaquinol-8 biosynthesis

1. sulfate adenylyltransferase;ATP sulfurylase, EC 2.7.7.4
   ATP + H+ + sulfate ⇌ adenosine 5'-phosphosulfate + diphosphate  (system)
   Genes: WP_005130891.1 or WP_124020848.1
2. adenylylsulfate kinase;APS kinase;adenylyl-sulfate kinase, EC 2.7.1.25
   adenosine 5'-phosphosulfate + ATP ⇌ ADP + 3'-phosphoadenylyl-sulfate + H+  (system)
   Genes: cysC
Subsystem: sulfate activation for sulfonation

1. assimilatory sulfite reductase (NADPH), EC 1.8.1.2
   3 NADPH + 5 H+ + sulfite → hydrogen sulfide + 3 NADP+ + 3 H2O  (system)
   Genes: WP_124020849.1 or WP_124020850.1
2. sulfate adenylyltransferase;ATP sulfurylase, EC 2.7.7.4
   ATP + H+ + sulfate ⇌ adenosine 5'-phosphosulfate + diphosphate  (system)
   Genes: WP_005130891.1 or WP_124020848.1
Subsystem: assimilatory sulfate reduction III

1. assimilatory sulfite reductase (NADPH), EC 1.8.1.2
   3 NADPH + 5 H+ + sulfite → hydrogen sulfide + 3 NADP+ + 3 H2O  (system)
   Genes: WP_124020849.1 or WP_124020850.1
2. phosphoadenosine phosphosulfate reductase, EC 1.8.4.8
   adenosine 3',5'-bisphosphate + Ox-Thioredoxin + 2 H+ + sulfite ⇌ 3'-phosphoadenylyl-sulfate + Red-Thioredoxin  (system)
   Genes: cysH
Subsystem: assimilatory sulfate reduction I

1. adenosine phosphorylase, EC 2.4.2.1
   adenosine + phosphate ⇌ adenine + alpha-D-ribose-1-phosphate  (system)
   Genes: deoD or ppnP
2. adenine phosphoribosyltransferase, EC 2.4.2.7
   adenine + 5-phospho-alpha-D-ribose 1-diphosphate → AMP + diphosphate  (system)
   Genes: apt
Subsystem: adenine and adenosine salvage I

1. adenosine nucleosidase, EC 3.2.2.7
   adenosine + H2O → adenine + D-Ribose  (system)
   Genes: WP_115643907.1
2. adenine phosphoribosyltransferase, EC 2.4.2.7
   adenine + 5-phospho-alpha-D-ribose 1-diphosphate → AMP + diphosphate  (system)
   Genes: apt
Subsystem: adenine and adenosine salvage II

1. S-adenosylhomocysteine nucleosidase, EC 3.2.2.9
   S-adenosyl-L-homocysteine + H2O → adenine + S-ribosyl-L-homocysteine  (system)
   Genes: mtnN
2. S-ribosylhomocysteine lyase, EC 4.4.1.21
   S-ribosyl-L-homocysteine → autoinducer 2 + L-homocysteine  (system)
   Genes: WP_061068445.1
Subsystem: autoinducer AI-2 biosynthesis II (Vibrio)

1. S-adenosylhomocysteine nucleosidase, EC 3.2.2.9
   S-adenosyl-L-homocysteine + H2O → adenine + S-ribosyl-L-homocysteine  (system)
   Genes: mtnN
2. S-ribosylhomocysteine lyase, EC 4.4.1.21
   S-ribosyl-L-homocysteine → autoinducer 2 + L-homocysteine  (system)
   Genes: WP_061068445.1
Subsystem: autoinducer AI-2 biosynthesis I

1. 4-amino-4-deoxychorismate synthase;aminodeoxychorismate synthase, EC 2.6.1.85
   chorismate + L-glutamine ⇌ 4-amino-4-deoxychorismate + L-glutamate  (system)
   Genes: WP_124020944.1 or WP_124021948.1
2. aminodeoxychorismate lyase;4-amino-4-deoxychorismate lyase, EC 4.1.3.38
   4-amino-4-deoxychorismate → 4-aminobenzoate + H+ + pyruvate  (system)
   Genes: WP_124022142.1
Subsystem: 4-aminobenzoate biosynthesis

1. fatty acid:CoA ligase (AMP-forming);Long-chain-fatty-acid--CoA ligase 5;fatty acid-CoA ligase;Long-chain-fatty-acid--CoA ligase ACSBG1;short chain acyl-CoA synthetase;Long-chain-fatty-acid--CoA ligase 6;fatty acyl-CoA synthetase;Long-chain-fatty-acid--CoA ligase 3;2,3,4-saturated fatty acyl-CoA ligase;long-chain acyl-CoA synthetase;Long-chain-fatty-acid--CoA ligase ACSBG2;Long-chain-fatty-acid--CoA ligase 4, EC 6.2.1.3
   ATP + coenzyme A + CPD66-39 → AMP + diphosphate + Saturated-Fatty-Acyl-CoA  (system)
   Genes: fadD or WP_124021721.1
Subsystem: fatty acid beta-oxidation (peroxisome, yeast)

1. serine acetyltransferase;serine O-acetyltransferase, EC 2.3.1.30
   acetyl-CoA + L-serine → O-acetyl-L-serine + coenzyme A  (system)
   Genes: cysE
2. cysteine synthase;L-cysteine synthase;O-acetylserine sulfhydrylase, EC 2.5.1.47
   O-acetyl-L-serine + hydrogen sulfide ⇌ acetate + L-cysteine + H+  (system)
   Genes: cysK or WP_124021392.1 or WP_124021509.1
Subsystem: L-cysteine biosynthesis I

1. 2-oxo-3-(5-oxofuran-2-ylidene)propanoate lactonase, EC 3.1.1.91
   2-oxo-3-(5-oxofuran-2-ylidene)propanoate + H2O → 3-maleylpyruvate + H+  (system)
   Genes: WP_124021418.1 or WP_124022110.1
Subsystem: 5-nitroanthranilate degradation